A KEGG organism pathway
Organism: Bacillus sp. SDLI1 (Prokaryotes > Bacteria > Bacilli > Bacillus)
Genes are placed on KEGG's reference pathway by orthology. The organism may not use every step.

Reactions:
Chloroacetaldehyde => Chloroacetic acid. Chloroacetaldehyde + NAD+ + H2O <=> Chloroacetic acid + NADH + H+ (R05286, EC 1.2.1.3). Catalysed by aldehyde dehydrogenase (NAD+): AUL54_00850, AUL54_11340, AUL54_16480.
Chloroacetic acid => Glycolate. Chloroacetic acid + H2O <=> Glycolate + Hydrochloric acid (R05287, EC 3.8.1.2, 3.8.1.3). Catalysed by 2-haloacid dehalogenase: AUL54_09580; haloacetate dehalogenase: AUL54_07770.
trans-3-Chloro-2-propene-1-ol => trans-3-Chloroallyl aldehyde. trans-3-Chloro-2-propene-1-ol + NAD+ <=> trans-3-Chloroallyl aldehyde + NADH + H+ (R05233, EC 1.1.1.1). Catalysed by S-(hydroxymethyl)glutathione dehydrogenase / alcohol dehydrogenase: AUL54_07870, AUL54_09045; alcohol dehydrogenase, propanol-preferring: adhP (AUL54_01780).
trans-3-Chloroallyl aldehyde => trans-3-Chloroacrylic acid. trans-3-Chloroallyl aldehyde + H2O <=> trans-3-Chloroacrylic acid + 2 H+ (R05237, EC 1.2.1.3). Catalysed by aldehyde dehydrogenase (NAD+): AUL54_00850, AUL54_11340, AUL54_16480.
cis-3-Chloro-2-propene-1-ol => cis-3-Chloroallyl aldehyde. cis-3-Chloro-2-propene-1-ol + NAD+ <=> cis-3-Chloroallyl aldehyde + NADH + H+ (R05234, EC 1.1.1.1). Catalysed by S-(hydroxymethyl)glutathione dehydrogenase / alcohol dehydrogenase: AUL54_07870, AUL54_09045; alcohol dehydrogenase, propanol-preferring: adhP.
cis-3-Chloroallyl aldehyde => cis-3-Chloroacrylic acid. cis-3-Chloroallyl aldehyde + H2O <=> cis-3-Chloroacrylic acid + 2 H+ (R05238, EC 1.2.1.3). Catalysed by aldehyde dehydrogenase (NAD+): AUL54_00850, AUL54_11340, AUL54_16480.

The pathway described above: Chloroalkane and chloroalkene degradation - Bacillus sp. SDLI1
KEGG pathway bacs00625
Class: Metabolism > Xenobiotics biodegradation and metabolism
